chlorophyll a biosynthesis II in Zea mays
Subsystem of Zea_mays_SEED_model (pascalschlaepferprivate/fba_model_tests), a genome-scale metabolic model of Zea mays. It holds 3 reactions and 1 gene.
The model file names no subsystems; reactions are grouped by the subsystem or pathway that their identifiers have in BiGG, VMH, KEGG or MetaCyc, so a group may be only a fragment of its pathway.

1. RXN-7664, EC 1.3.1.-
   NADPH + H+ + GG-chl a → NADP + dihydroGG-chl a  (stroma_0)
   Genes: LOC100283007 [GRMZM2G105644]

2. RXN-7665, EC 1.3.1.-
   NADPH + H+ + dihydroGG-chl a → NADP + tetrahydroGG-chl a  (stroma_0)
   Genes: LOC100283007 [GRMZM2G105644]

3. RXN-7666, EC 1.3.1.-
   NADPH + H+ + tetrahydroGG-chl a ⇌ NADP + Chlorophyll a  (stroma_0)
   Genes: LOC100283007 [GRMZM2G105644]